One subsystem of AGORA2 Streptococcus mitis SK579, a genome-scale metabolic model of Streptococcus mitis SK579, version 2.01: 29 reactions and 43 genes.

1. 6-phospho-beta-glucosidase, EC 3.2.1.86
   H2O + Salicin 6-phosphate → 2-(Hydroxymethyl)phenol + D-Glucose 6-phosphate  (cytosol)
   Genes: HMPREF1110_RS05390 or WP_000943501.1 or WP_000136070.1
   MetaNetX MNXR68225

2. alpha-D-Glucose 6-phosphate ketol-isomerase, EC 5.3.1.9
   D-Glucose 6-phosphate ⇌ beta-D-glucose 6-phosphate  (cytosol)
   Genes: HMPREF1110_RS06040 or KK076_RS00970
   MetaNetX MNXR69084

3. beta-D-Glucose 6-phosphate ketol-isomerase, EC 5.3.1.9
   beta-D-glucose 6-phosphate ⇌ D-Fructose 6-phosphate  (cytosol)
   Genes: HMPREF1110_RS06040 or KK076_RS00970
   MetaNetX MNXR82946

4. Phosphofructokinase, EC 2.7.1.11
   ATP + D-Fructose 6-phosphate → ADP + D-Fructose 1,6-bisphosphate + H+  (cytosol)
   Genes: HMPREF1110_RS09545
   MetaNetX MNXR102507

5. Fructose-Bisphosphate Aldolase, EC 4.1.2.13
   D-Fructose 1,6-bisphosphate ⇌ Dihydroxyacetone phosphate + Glyceraldehyde 3-phosphate  (cytosol)
   Genes: HMPREF1110_RS07220
   Rhea 14732; KEGG R01068; MetaNetX MNXR99459

6. Triose-Phosphate Isomerase, EC 5.3.1.1
   Dihydroxyacetone phosphate ⇌ Glyceraldehyde 3-phosphate  (cytosol)
   Genes: HMPREF1110_RS06055
   KEGG R01015; MetaNetX MNXR104918

7. Glyceraldehyde-3-Phosphate Dehydrogenase, EC 1.2.1.12, 1.2.1.59
   Glyceraldehyde 3-phosphate + NAD+ + phosphate ⇌ 3-Phospho-D-glyceroyl phosphate + H+ + NADH  (cytosol)
   Genes: HMPREF1110_RS06610
   Rhea 10303; KEGG R01061; MetaNetX MNXR100040

8. Phosphoglycerate Kinase, EC 2.7.2.3
   3-Phospho-D-glycerate + ATP ⇌ 3-Phospho-D-glyceroyl phosphate + ADP  (cytosol)
   Genes: WP_001088711.1 or WP_001096743.1 or HMPREF1110_RS03040
   Rhea 14804; KEGG R01512; MetaNetX MNXR102538

9. Glucose-6-Phosphate Isomerase, EC 5.3.1.9
   D-Glucose 6-phosphate ⇌ D-Fructose 6-phosphate  (cytosol)
   Genes: KK076_RS00970 or HMPREF1110_RS06040
   MetaNetX MNXR102535

10. Phosphoglucomutase, EC 5.4.2.2, 5.4.2.5, 5.4.2.8
   D-Glucose 1-phosphate ⇌ D-Glucose 6-phosphate  (cytosol)
   Genes: WP_000121690.1 or HMPREF1110_RS03575
   KEGG R08639; MetaNetX MNXR102548

11. Salicin 6 phosphate glucohydrolase, EC 3.2.1.86
   H2O + Salicin 6-phosphate → 2-(Hydroxymethyl)phenol + beta-D-glucose 6-phosphate  (cytosol)
   Genes: (WP_000943501.1 or WP_000136070.1 or HMPREF1110_RS05390) or (HMPREF1110_RS05390 or WP_000136070.1 or WP_000943501.1)
   MetaNetX MNXR54928

12. Arbutin 6-phosphate glucohydrolase, EC 3.2.1.86
   Arbutin 6-phosphate + H2O → D-Glucose 6-phosphate + Hydroquinone  (cytosol)
   Genes: HMPREF1110_RS05390 or WP_000943501.1 or WP_000136070.1
   MetaNetX MNXR80352

13. Arbutin 6-phosphate glucohydrolase, EC 3.2.1.86
   Arbutin 6-phosphate + H2O → beta-D-glucose 6-phosphate + Hydroquinone  (cytosol)
   Genes: (HMPREF1110_RS05390 or WP_000136070.1 or WP_000943501.1) or (HMPREF1110_RS05390 or WP_000136070.1 or WP_000943501.1)
   MetaNetX MNXR79708

14. Acetyl Coenzyme A Synthetase, EC 6.2.1.1
   Acetate + ATP + CoA → Acetyl-CoA + AMP + Diphosphate  (cytosol)
   Rhea 23179; KEGG R00235; MetaNetX MNXR95413

15. pyruvate dehydrogenase (dihydrolipoamide) reversible, EC 2.3.1.12
   S-Acetyldihydrolipoamide + CoA ⇌ Acetyl-CoA + dihydrolipoamide  (cytosol)
   Genes: HMPREF1110_RS12135
   MetaNetX MNXR55828

16. pyruvate dehydrogenase (dihydrolipoamide dehydrogenase), EC 1.8.1.4
   dihydrolipoamide + NAD+ → H+ + lipoamide + NADH  (cytosol)
   Genes: HMPREF1110_RS12140 or HMPREF1110_RS07165
   MetaNetX MNXR55548

17. alcohol dehydrogenase (ethanol), EC 1.1.1.1, 1.1.1.71
   Ethanol + NAD+ ⇌ Acetaldehyde + H+ + NADH  (cytosol)
   Genes: (HMPREF1110_RS06605 or HMPREF1110_RS11615 or HMPREF1110_RS02925) or (HMPREF1110_RS02925 or HMPREF1110_RS11615 or HMPREF1110_RS06605)
   Rhea 25293; KEGG R00754; MetaNetX MNXR95725

18. 6-phospho-beta-glucosidase, EC 3.2.1.86
   6-Phospho-beta-D-glucosyl-(1,4)-D-glucose + H2O → D-Glucose 6-phosphate + D-glucose  (cytosol)
   Genes: (WP_000943501.1 or WP_000136070.1 or HMPREF1110_RS05390) or (HMPREF1110_RS05390 or WP_000943501.1 or WP_000136070.1)
   MetaNetX MNXR93692

19. aldose 1-epimerase (glucose), reversible, EC 5.1.3.3
   beta D-glucose ⇌ D-glucose  (cytosol)
   Genes: WP_000119707.1 or HMPREF1110_RS09340
   MetaNetX MNXR93728

20. Hexokinase (D-Glucose:ATP), EC 2.7.1.1, 2.7.1.2
   ATP + D-glucose → ADP + D-Glucose 6-phosphate + H+  (cytosol)
   Genes: HMPREF1110_RS07445 or WP_000078559.1
   Rhea 17828; KEGG R00299; MetaNetX MNXR100612

21. Enolase, EC 4.2.1.11
   D-Glycerate 2-phosphate ⇌ H2O + Phosphoenolpyruvate  (cytosol)
   Genes: HMPREF1110_RS03640
   Rhea 10167; KEGG R00658; MetaNetX MNXR97932

22. Pyruvate Kinase, EC 2.7.1.40
   ADP + H+ + Phosphoenolpyruvate → ATP + Pyruvate  (cytosol)
   Genes: HMPREF1110_RS09540 or WP_001042788.1
   Rhea 18160; KEGG R00200; MetaNetX MNXR103371

23. L-Lactate Dehydrogenase, EC 1.1.1.27
   L-lactate + NAD+ ⇌ H+ + NADH + Pyruvate  (cytosol)
   Genes: (HMPREF1110_RS09535 or WP_000176427.1) or (HMPREF1110_RS09535 or WP_000176427.1)
   Rhea 23447; KEGG R00703; MetaNetX MNXR101040

24. fructose-1-phosphate kinase, EC 2.7.1.56
   ATP + D-Fructose 1-phosphate → ADP + D-Fructose 1,6-bisphosphate + H+  (cytosol)
   Genes: ((HMPREF1110_RS12025 or WP_000604261.1) and (WP_000640804.1 or HMPREF1110_RS09575)) or (HMPREF1110_RS11605 or WP_000191960.1)
   MetaNetX MNXR2301

25. glucose-1-phosphate adenylyltransferase, EC 2.7.7.27
   ATP + D-Glucose 1-phosphate + H+ → ADP alpha-D-glucoside(2-) + Diphosphate  (cytosol)
   Genes: (WP_000787251.1 or HMPREF1110_RS03610) and HMPREF1110_RS03615
   MetaNetX MNXR33815

26. ATPD-glucose 6-phosphotransferase, EC 2.7.1.1
   ATP + beta D-glucose → ADP + beta-D-glucose 6-phosphate + H+  (cytosol)
   Genes: WP_000078559.1 or HMPREF1110_RS07445
   MetaNetX MNXR5673

27. Phosphoenolpyruvate Carboxykinase (GTP), EC 4.1.1.32
   GTP + Oxaloacetate → CO2 + GDP + Phosphoenolpyruvate  (cytosol)
   Genes: HMPREF1110_RS03990 or WP_000940139.1
   MetaNetX MNXR69652

28. Phosphofructokinase, EC 2.7.1.11
   ATP + D-Tagatose 6-phosphate → ADP + H+ + D-Tagatose 1,6-biphosphate  (cytosol)
   Genes: ((WP_000640804.1 or HMPREF1110_RS09575) and (WP_000604261.1 or HMPREF1110_RS12025)) or HMPREF1110_RS09545 or (HMPREF1110_RS11605 or WP_000191960.1)
   MetaNetX MNXR4173

29. Phosphoglycerate Mutase, EC 5.4.2.1, 5.4.2.11, 5.4.2.12
   D-Glycerate 2-phosphate ⇌ 3-Phospho-D-glycerate  (cytosol)
   Genes: WP_000780807.1 or HMPREF1110_RS08140 or WP_000241544.1
   Rhea 15904; KEGG R01518; MetaNetX MNXR102547

Genes: HMPREF1110_RS05390, WP_000943501.1, WP_000136070.1, HMPREF1110_RS06605, HMPREF1110_RS11615, HMPREF1110_RS02925, HMPREF1110_RS03640, HMPREF1110_RS07220, HMPREF1110_RS12025, WP_000604261.1, WP_000640804.1, HMPREF1110_RS09575, HMPREF1110_RS11605, WP_000191960.1, HMPREF1110_RS06040, KK076_RS00970, WP_000119707.1, HMPREF1110_RS09340, HMPREF1110_RS06610, WP_000787251.1, HMPREF1110_RS03610, HMPREF1110_RS03615, HMPREF1110_RS07445, WP_000078559.1, HMPREF1110_RS09535, WP_000176427.1, HMPREF1110_RS12135, HMPREF1110_RS12140, HMPREF1110_RS07165, HMPREF1110_RS03990, WP_000940139.1, HMPREF1110_RS09545, WP_001088711.1, WP_001096743.1, HMPREF1110_RS03040, WP_000780807.1, HMPREF1110_RS08140, WP_000241544.1, WP_000121690.1, HMPREF1110_RS03575, HMPREF1110_RS09540, WP_001042788.1, HMPREF1110_RS06055

Subsystem: Glycolysis/gluconeogenesis